Model Exported from COBRA Toolbox (emilpaulitz/PCM): oxylipin metabolism
Organism: Arabidopsis thaliana
3 reactions and 16 genes.

1. 13-lipoperoxidase, EC 1.13.11.12
   O2, oxygen [chloroplast] + [FA0101] FA 18:3(9Z,12Z,15Z) [chloroplastMembrane] => [FA0200] FA 18:3;O2 [(9Z,11E,15Z)-(13S)-Hydroperoxyoctadeca-9,11,15-trienoate] [chloroplastMembrane]
   Genes: LOX6 [AT1G67560] or lcl_NC_003070.9_prot_NP_176923.1_10193 or lcl_NC_003070.9_prot_NP_177396.1_11062 or lcl_NC_003070.9_prot_NP_564021.1_3343 or lcl_NC_003074.8_prot_NP_001326504.1_6086 or lcl_NC_003074.8_prot_NP_566875.1_6085
   KEGG R07869

2. Allene oxide synthase, EC 4.2.1.92
   [FA0200] FA 18:3;O2 [(9Z,11E,15Z)-(13S)-Hydroperoxyoctadeca-9,11,15-trienoate] [chloroplastMembrane] => H2O, water [chloroplast] + [FA0200] FA 18:4;O [(9Z)-(13S)-12,13-Epoxyoctadeca-9,11,15-trienoate] [chloroplastMembrane]
   Genes: AOS [AT5G42650] or lcl_NC_003070.9_prot_NP_172786.1_2533 or lcl_NC_003076.8_prot_NP_199079.1_6215
   KEGG R07863

3. Allene oxide cyclase, EC 5.3.99.6
   [FA0200] FA 18:4;O [(9Z)-(13S)-12,13-Epoxyoctadeca-9,11,15-trienoate] => [FA0201] FA 18:4;O [(15Z)-12-Oxophyto-10,15-dienoate]  (chloroplastMembrane)
   Genes: AOC4 [AT1G13280] or AOC1 [AT3G25760] or AOC2 [AT3G25770] or AOC3 [AT3G25780] or lcl_NC_003074.8_prot_NP_189204.1_4788 or lcl_NC_003074.8_prot_NP_566776.1_4789 or lcl_NC_003074.8_prot_NP_566777.1_4790
   KEGG R03402